One subsystem of 1415775.6 (emmamglass/PATHGENN), a genome-scale metabolic model of Clostridium baratii str. Sullivan: 7 reactions and 21 genes.
The model file names no subsystems; reactions are grouped by the subsystem or pathway that their identifiers have in BiGG, VMH, KEGG or MetaCyc, so a group may be only a fragment of its pathway.
The model names genes by KEGG entries, such as tmo:TMO_0687. These are probably homologs, not this organism's own genes.

1. ATP:selenate adenylyltransferase, EC 2.7.7.4
   Selenate + ATP ⇌ PPi + Adenylylselenate  (cytosol)
   Genes: tmo:TMO_0687 or bomb:GT348_07960 or nio:NITINOP_1277 or azz:DEW08_13305 or mgy:MGMSRv2__0471 or lse:F1C12_08755 or ipo:Ilyop_2848

2. Selenocystathionine L-homocysteine-lyase (deaminating), EC 4.4.1.8
   Selenocystathionine + H2O ⇌ NH3 + Pyruvate + Selenohomocysteine  (cytosol)
   Genes: cbv:U729_1004 or cbv:U729_915 or fpe:Ferpe_0257

3. 5-methyltetrahydropteroyltri-L-glutamate:L-selenohomocysteine Se-methyltransferase, EC 2.1.1.13, 2.1.1.14
   5-Methyltetrahydropteroyltri-L-glutamate + Selenohomocysteine ⇌ Tetrahydropteroyltri-L-glutamate + Selenomethionine  (cytosol)
   Genes: eel:EUBELI_01383 or cbv:U729_1924

4. Selenomethionine methanethiol-lyase (deaminating), EC 4.4.1.1, 4.4.1.11
   Selenomethionine + H2O ⇌ Methaneselenol + NH3 + 2-Oxobutyrate  (cytosol)
   Genes: fva:FV113G1_21160 or cbi:CLJ_B0032

5. methaneselenol:NADP+ oxidoreductase, EC 1.8.1.9
   Methylselenic acid + 2 NADPH + 3 H+ ⇌ 2 H2O + 2 NADP + Methaneselenol  (cytosol)
   Genes: hlr:HALLA_16110 or cbv:U729_2072 or cbv:U729_1314 or git:C6V83_10585 or asoc:CB4_03538

6. Hydrogen selenide:NADP+ oxidoreductase, EC 1.8.1.-, 1.8.1.9
   3 NADPH + 4 H+ + Selenite ⇌ 3 H2O + 3 NADP + Selenide  (cytosol)
   Genes: hlr:HALLA_16110 or cbv:U729_2072 or cbv:U729_1314 or git:C6V83_10585 or asoc:CB4_03538

7. Selenide,Water Dikinase, EC 2.7.9.3
   H2O + ATP + Selenide ⇌ Selenophosphate + Phosphate + AMP + H+  (cytosol)
   Genes: bmed:GYM46_14115 or mff:MFFC18_33580

Subsystem: Selenocompound metabolism